Arginine and proline metabolism in an organism or community that the file does not name
Subsystem of Escherichia_6 (cgj-tang/MAMBO_MCMC_run), a genome-scale metabolic model of an organism or community that the file does not name. It holds 27 reactions and 28 genes.
The model file names no subsystems; reactions are grouped by the subsystem or pathway that their identifiers have in BiGG, VMH, KEGG or MetaCyc, so a group may be only a fragment of its pathway.

1. L-Arginine carboxy-lyase, EC 4.1.1.19
   L-Arginine + H+ → CO2 + Agmatine  (cytosol_0)
   Genes: (kb|g.3205.peg.931) or (kb|g.3205.peg.1050) or (kb|g.3205.peg.790)

2. Agmatine amidinohydrolase, EC 3.5.3.11
   H2O + Agmatine → Urea + Putrescine  (cytosol_0)
   Genes: kb|g.3205.peg.669

3. putrescine:2-oxoglutarate aminotransferase, EC 2.6.1.29, 2.6.1.82
   2-Oxoglutarate + Putrescine ⇌ L-Glutamate + 4-Aminobutanal  (cytosol_0)
   Genes: kb|g.3205.peg.3211

4. N2-succinyl-L-ornithine:2-oxoglutarate 5-aminotransferase, EC 2.6.1.13, 2.6.1.81
   2-Oxoglutarate + N2-Succinyl-L-ornithine ⇌ L-Glutamate + N-Succinyl-L-glutamate 5-semialdehyde  (cytosol_0)
   Genes: kb|g.3205.peg.3812

5. N2-Acetyl-L-ornithine:2-oxoglutarate aminotransferase, EC 2.6.1.11
   2-Oxoglutarate + N-Acetylornithine ⇌ L-Glutamate + 2-Acetamido-5-oxopentanoate  (cytosol_0)
   Genes: kb|g.3205.peg.4473

6. N-succinyl-L-glutamate amidohydrolase, EC 3.5.1.96
   H2O + N-Succinyl-L-glutamate ⇌ L-Glutamate + Succinate  (cytosol_0)
   Genes: kb|g.3205.peg.3947

7. ATP:L-glutamate 5-phosphotransferase, EC 2.7.2.11
   ATP + L-Glutamate + H+ ⇌ ADP + L-Glutamyl 5-phosphate  (cytosol_0)
   Genes: kb|g.3205.peg.4514

8. L-Glutamate-5-semialdehyde:NADP+ 5-oxidoreductase (phosphorylationg), EC 1.2.1.41
   NADPH + L-Glutamyl 5-phosphate → NADP + Phosphate + L-Glutamate5-semialdehyde  (cytosol_0)
   Genes: kb|g.3205.peg.4597

9. L-Glutamate 5-semialdehyde:NAD+ oxidoreductase, EC 1.2.1.88, 1.5.1.12
   H2O + NAD + L-Glutamate5-semialdehyde → NADH + L-Glutamate + 2 H+  (cytosol_0)
   Genes: kb|g.3205.peg.2101

10. Acetyl-CoA:L-glutamate N-acetyltransferase, EC 2.3.1.1
   Acetyl-CoA + L-Glutamate → CoA + H+ + N-Acetyl-L-glutamate  (cytosol_0)
   Genes: kb|g.3205.peg.3116

11. ATP:N-acetyl-L-glutamate 5-phosphotransferase, EC 2.7.2.8
   ATP + H+ + N-Acetyl-L-glutamate ⇌ ADP + n-acetylglutamyl-phosphate  (cytosol_0)
   Genes: kb|g.3205.peg.454

12. N-Acetyl-L-glutamate-5-semialdehyde:NADP+ 5-oxidoreductase, EC 1.2.1.38
   NADPH + n-acetylglutamyl-phosphate → NADP + Phosphate + 2-Acetamido-5-oxopentanoate  (cytosol_0)
   Genes: kb|g.3205.peg.84

13. L-glutamate 5-semialdehyde dehydratase (spontaneous)
   L-Glutamate5-semialdehyde → H2O + H+ + 1-Pyrroline-5-carboxylate  (cytosol_0)
   Genes: unknown gene

14. L-Proline:NAD+ 5-oxidoreductase, EC 1.5.1.2
   NAD + L-Proline ⇌ NADH + H+ + 1-Pyrroline-5-carboxylate  (cytosol_0)
   Genes: kb|g.3205.peg.288

15. Proline dehydrogenase, EC 1.5.99.8
   FAD + L-Proline ⇌ FADH2 + 1-Pyrroline-5-carboxylate  (cytosol_0)
   Genes: kb|g.3205.peg.2101

16. L-Proline:NADP+ 5-oxidoreductase, EC 1.5.1.2
   NADP + L-Proline ⇌ NADPH + H+ + 1-Pyrroline-5-carboxylate  (cytosol_0)
   Genes: kb|g.3205.peg.288

17. N-succinyl-L-glutamate 5-semialdehyde:NAD+ oxidoreductase, EC 1.2.1.-, 1.2.1.71
   H2O + NAD + N-Succinyl-L-glutamate 5-semialdehyde → NADH + 2 H+ + N-Succinyl-L-glutamate  (cytosol_0)
   Genes: kb|g.3205.peg.3004

18. 4-aminobutanal:NAD+ 1-oxidoreductase, EC 1.2.1.-, 1.2.1.19, 1.2.1.3
   H2O + NAD + 4-Aminobutanal → NADH + 2 H+ + GABA  (cytosol_0)
   Genes: kb|g.3205.peg.658

19. succinyl-CoA:L-arginine N2-succinyltransferase, EC 2.3.1.109
   L-Arginine + Succinyl-CoA → CoA + H+ + N2-Succinyl-L-arginine  (cytosol_0)
   Genes: kb|g.3205.peg.3880

20. N2-succinyl-L-arginine iminohydrolase (decarboxylating), EC 2.6.1.69, 3.5.3.23
   2 H2O + 2 H+ + N2-Succinyl-L-arginine → CO2 + 2 NH3 + N2-Succinyl-L-ornithine  (cytosol_0)
   Genes: kb|g.3205.peg.3049

21. rxn05126, EC 1.2.1.-
   H2O + NAD + gamma-glutamyl-gamma-butyraldehyde → NADH + 2 H+ + gamma-Glutamyl-GABA  (cytosol_0)
   Genes: kb|g.3205.peg.813

22. Urea-1-carboxylate amidohydrolase, EC 3.5.1.54
   H2O + 3 H+ + Allophanate → 2 CO2 + 2 NH3  (cytosol_0)
   Genes: (kb|g.3205.peg.4304) and (kb|g.3205.peg.4625)

23. gamma-glutamyl-gamma aminobutyric acid dehydrogenase, EC 1.2.1.-
   H2O + NADP + gamma-glutamyl-gamma-butyraldehyde → NADPH + 2 H+ + gamma-Glutamyl-GABA  (cytosol_0)
   Genes: kb|g.3205.peg.813

24. N2-Acetyl-L-ornithine amidohydrolase, EC 3.5.1.14, 3.5.1.16
   H2O + N-Acetylornithine ⇌ Acetate + Ornithine  (cytosol_0)
   Genes: kb|g.3205.peg.224

25. L-Ornithine carboxy-lyase, EC 4.1.1.17
   Ornithine + H+ → CO2 + Putrescine  (cytosol_0)
   Genes: (kb|g.3205.peg.3456) or (kb|g.3205.peg.196) or (kb|g.3205.peg.3928) or (kb|g.3205.peg.3445)

26. Carbamoyl-phosphate:L-ornithine carbamoyltransferase, EC 2.1.3.3
   Ornithine + Carbamoylphosphate → Phosphate + 2 H+ + Citrulline  (cytosol_0)
   Genes: kb|g.3205.peg.2711

27. trans-4-Hydroxy-L-proline:NAD+ oxidoreductase, EC 1.5.-.-
   FAD + trans-4-Hydroxy-L-proline ⇌ FADH2 + 3-Hydroxy-L-1-pyrroline-5-carboxylate  (cytosol_0)
   Genes: kb|g.3205.peg.2101

Genes: kb|g.3205.peg.3004, kb|g.3205.peg.931, kb|g.3205.peg.1050, kb|g.3205.peg.790, kb|g.3205.peg.288, kb|g.3205.peg.3812, kb|g.3205.peg.4473, kb|g.3205.peg.2101, kb|g.3205.peg.3880, kb|g.3205.peg.3456, kb|g.3205.peg.196, kb|g.3205.peg.3928, kb|g.3205.peg.3445, kb|g.3205.peg.3947, kb|g.3205.peg.4597, kb|g.3205.peg.3049, kb|g.3205.peg.3211, kb|g.3205.peg.4514, kb|g.3205.peg.813, kb|g.3205.peg.4304, kb|g.3205.peg.4625, kb|g.3205.peg.3116, kb|g.3205.peg.84, kb|g.3205.peg.658, kb|g.3205.peg.2711, kb|g.3205.peg.224, kb|g.3205.peg.454, kb|g.3205.peg.669